# Biotin metabolism - Brucella sp. JSBI001
KEGG pathway bruc00780
Organism: Brucella sp. JSBI001 (Prokaryotes > Bacteria > Alphaproteobacteria > Brucella)
Projected from a reference pathway through KEGG orthologs, so not all of it need apply to this organism.
Only part of this genome's gene assignments is listed here.
Class: Metabolism > Metabolism of cofactors and vitamins

Biotin (vitamin H or vitamin B7) is the essential cofactor of biotin-dependent carboxylases, such as pyruvate carboxylase and acetyl-CoA carboxylase. Mammals cannot synthesize biotin, while in bacteria, fungi, and plants it is synthesized from pimelate thioester through different pathways. In E. coli and many organisms, pimelate thioester is derived from malonyl-ACP. The pathway starts with the methylation to malonyl-ACP methyl ester, followed by the fatty acid chain elongation cycle to form pimeloyl-ACP methyl ester, which is then demethylated to form pimeloyl-ACP. Pimeloyl-ACP is converted to biotin through the final four steps in the biotin bicyclic ring assembly, which are conserved among biotin-producing organisms. In B. subtilis, biotin is derived from pimeloyl-ACP formed by oxidative cleavage of long-chain acyl-ACPs. Some bacteria synthesize biotin from pimeloyl-CoA derived from pimelate. Biotin is covalently attached to biotin-dependent carboxylase by biotin protein ligase, also known as holocarboxylase synthase in mammals, to form an active holocarboxylase. After degradation of the biotinylated carboxylase into biocytin, it is further degraded by biotinidase to release free biotin, which is recycled in holocarboxylase synthesis. Biotin is catabolized by beta-oxidation of the valeric acid side chain or oxidation of sulfur in the heterocyclic ring.

## Biotin biosynthesis, pimeloyl-ACP/CoA => biotin (module M00123, complete in this genome)
(1) Pimeloyl-[acyl-carrier protein] => 8-Amino-7-oxononanoate. Reaction R10124.
(2) New starting compound: Pimeloyl-CoA => 8-Amino-7-oxononanoate. Reaction R03210.
(3) 8-Amino-7-oxononanoate => 7,8-Diaminononanoate. S-Adenosyl-L-methionine + 8-Amino-7-oxononanoate <=> S-Adenosyl-4-methylthio-2-oxobutanoate + 7,8-Diaminononanoate (R03231, EC 2.6.1.62). Catalysed by adenosylmethionine---8-amino-7-oxononanoate aminotransferase: LJ361_09495.
(4) 7,8-Diaminononanoate => Dethiobiotin. ATP + 7,8-Diaminononanoate + CO2 <=> ADP + Orthophosphate + Dethiobiotin (R03182, EC 6.3.3.3). Catalysed by dethiobiotin synthetase: bioD (LJ361_09490).
(5) Dethiobiotin => Biotin. Dethiobiotin + Sulfur donor + 2 S-Adenosyl-L-methionine + 2 e- + 2 H+ <=> Biotin + 2 L-Methionine + 2 5'-Deoxyadenosine (R01078, EC 2.8.1.6). Catalysed by biotin synthase: bioB (LJ361_09480).

## Pimeloyl-ACP biosynthesis, BioC-BioH pathway, malonyl-ACP => pimeloyl-ACP (module M00572, partly present)
(1) Malonyl-[acyl-carrier protein] => Malonyl-[acp] methyl ester. Reaction R09543.
(2) Malonyl-[acp] methyl ester => 3-Ketoglutaryl-[acp] methyl ester. Malonyl-[acp] methyl ester + Malonyl-[acyl-carrier protein] <=> 3-Ketoglutaryl-[acp] methyl ester + CO2 + Acyl-carrier protein (R10115, EC 2.3.1.179, 2.3.1.41). Catalysed by 3-oxoacyl-[acyl-carrier-protein] synthase I: fabB (LJ361_22845); 3-oxoacyl-[acyl-carrier-protein] synthase II: LJ361_04770.
(3) 3-Ketoglutaryl-[acp] methyl ester => 3-Hydroxyglutaryl-[acp] methyl ester. 3-Ketoglutaryl-[acp] methyl ester + NADPH + H+ <=> 3-Hydroxyglutaryl-[acp] methyl ester + NADP+ (R10116, EC 1.1.1.100). Catalysed by 3-oxoacyl-[acyl-carrier protein] reductase: LJ361_08910.
(4) 3-Hydroxyglutaryl-[acp] methyl ester => Enoylglutaryl-[acp] methyl ester. 3-Hydroxyglutaryl-[acp] methyl ester <=> Enoylglutaryl-[acp] methyl ester + H2O (R10117, EC 4.2.1.59). Catalysed by 3-hydroxyacyl-[acyl-carrier-protein] dehydratase: fabZ (LJ361_16210).
(5) Enoylglutaryl-[acp] methyl ester => Glutaryl-[acp] methyl ester. Enoylglutaryl-[acp] methyl ester + NADPH + H+ <=> Glutaryl-[acp] methyl ester + NADP+ (R10118, EC 1.3.1.10). Catalysed by enoyl-[acyl-carrier protein] reductase I: fabI (LJ361_02450), fabI (LJ361_22840).
(6) Glutaryl-[acp] methyl ester => 3-Ketopimeloyl-[acp] methyl ester. Glutaryl-[acp] methyl ester + Malonyl-[acyl-carrier protein] <=> 3-Ketopimeloyl-[acp] methyl ester + CO2 + Acyl-carrier protein (R10119, EC 2.3.1.179, 2.3.1.41). Catalysed by 3-oxoacyl-[acyl-carrier-protein] synthase I: fabB; 3-oxoacyl-[acyl-carrier-protein] synthase II: LJ361_04770.
(7) 3-Ketopimeloyl-[acp] methyl ester => 3-Hydroxypimeloyl-[acp] methyl ester. 3-Ketopimeloyl-[acp] methyl ester + NADPH + H+ <=> 3-Hydroxypimeloyl-[acp] methyl ester + NADP+ (R10120, EC 1.1.1.100). Catalysed by 3-oxoacyl-[acyl-carrier protein] reductase: LJ361_08910.
(8) 3-Hydroxypimeloyl-[acp] methyl ester => Enoylpimeloyl-[acp] methyl ester. 3-Hydroxypimeloyl-[acp] methyl ester <=> Enoylpimeloyl-[acp] methyl ester + H2O (R10121, EC 4.2.1.59). Catalysed by 3-hydroxyacyl-[acyl-carrier-protein] dehydratase: fabZ.
(9) Enoylpimeloyl-[acp] methyl ester => Pimeloyl-[acyl-carrier protein] methyl ester. Enoylpimeloyl-[acp] methyl ester + NADPH + H+ <=> Pimeloyl-[acyl-carrier protein] methyl ester + NADP+ (R10122, EC 1.3.1.10). Catalysed by enoyl-[acyl-carrier protein] reductase I: fabI.
(10) Pimeloyl-[acyl-carrier protein] methyl ester => Pimeloyl-[acyl-carrier protein]. Reaction R09725.

## Further reactions
* 8-Amino-7-(carboxyamino)nonanoate => Dethiobiotin. 8-Amino-7-(carboxyamino)nonanoate + ATP <=> Dethiobiotin + ADP + Orthophosphate (R12934, EC 6.3.3.3). Catalysed by dethiobiotin synthetase: bioD.

## Modules complete in this genome
* Biotin biosynthesis, pimeloyl-ACP/CoA => biotin (M00123)
